blankName (saracardoso/Metabolic_Models): Amino sugar and nucleotide sugar metabolism
Organism: Homo sapiens
32 reactions and 31 genes.

1. MAR03986
   2 chitin-component + H2O => chitobiose  (extracellular)
   Genes: CHIT1 or CHIA
   Evidence: PMID 17267599
   MetaNetX MNXR105461 Closed in the default model.

2. MAR03988, EC 3.2.1.52
   chitobiose + H2O => 2 N-acetylglucosamine  (lysosome)
   Genes: HEXB or HEXD or HEXA
   Evidence: PMID 10481922, 2423070, 6219664, 758959
   KEGG R00022; MetaNetX MNXR100746, MNXR95628

3. MAR04124, EC 4.1.1.35
   H+ + UDP-glucuronate => CO2 + UDP-xylose  (endoplasmic reticulum)
   Genes: UXS1
   Evidence: PMID 11877387
   KEGG R01384; MetaNetX MNXR105068

4. MAR04494, EC 2.7.1.1
   ATP + glucosamine => ADP + glucosamine-6-phosphate + H+  (cytosol)
   Genes: GCK or HKDC1 or HK1 or HK2 or HK3
   Evidence: PMID 16906315, 7061426, 7150652, 8717435
   KEGG R01961; MetaNetX MNXR100613

5. MAR04299, EC 3.5.99.6
   glucosamine-6-phosphate + H2O => fructose-6-phosphate + H+ + NH3  (cytosol)
   Genes: GNPDA1 or GNPDA2
   Evidence: PMID 10481053, 12965206, 14484386, 7577655
   KEGG R00765; MetaNetX MNXR99905 Closed in the default model.

6. MAR04300, EC 2.6.1.16
   fructose-6-phosphate + glutamine => glucosamine-6-phosphate + glutamate  (cytosol)
   Genes: GFPT2 or GFPT1
   Evidence: PMID 10806197, 1247594
   KEGG R00768; MetaNetX MNXR100107, MNXR106675 Closed in the default model.

7. MAR04628, EC 2.3.1.4
   acetyl-CoA + glucosamine-6-phosphate => CoA + H+ + N-acetylglucosamine-6-phosphate  (cytosol)
   Genes: GNPNAT1
   Evidence: PMID 10777580, 13428743, 2390284
   Rhea 10293, 10292; KEGG R02058; MetaNetX MNXR95248

8. MAR04629, EC 3.5.1.25
   H2O + N-acetylglucosamine-6-phosphate => acetate + glucosamine-6-phosphate  (cytosol)
   Genes: AMDHD2 or CEMP1
   KEGG R02059; MetaNetX MNXR95528 Closed in the default model.

9. MAR04631, EC 5.4.2.3
   N-acetylglucosamine-6-phosphate => N-acetylglucosamine-1-phosphate  (cytosol)
   Genes: PGM3
   Evidence: PMID 11004509, 1149741
   KEGG R02086; MetaNetX MNXR95250

10. MAR04158, EC 2.7.7.23
   H+ + N-acetylglucosamine-1-phosphate + UTP => PPi + UDP-N-acetylglucosamine  (cytosol)
   Genes: UAP1 or UAP1L1
   Evidence: PMID 6303311
   KEGG R00415; MetaNetX MNXR105033

11. MAR04159, EC 5.1.3.7
   UDP-N-acetyl-D-galactosamine <=> UDP-N-acetylglucosamine  (cytosol)
   Genes: GALE
   Evidence: PMID 11841944, 2820646, 656081
   KEGG R00418; MetaNetX MNXR105026, MNXR105027

12. MAR04526, EC 5.1.3.14
   H2O + UDP-N-acetylglucosamine => H+ + N-acetyl-D-mannosamine + UDP  (cytosol)
   Genes: GNE
   Evidence: PMID 10431835, 15748884, 3740419, 4337336, 5063602, 5417402, 9305887, 9305888
   KEGG R00414; MetaNetX MNXR105025 Closed in the default model.

13. MAR04527, EC 5.1.3.8
   N-acetyl-D-mannosamine <=> N-acetylglucosamine  (cytosol)
   Genes: RENBP
   Evidence: PMID 10502668, 11098137, 3977862, 3995085, 6303311, 9990133
   KEGG R01207; MetaNetX MNXR95247

14. MAR04524, EC 2.7.1.59
   ATP + N-acetylglucosamine => ADP + H+ + N-acetylglucosamine-6-phosphate  (cytosol)
   Genes: NAGK
   Evidence: PMID 10824116, 9523722
   KEGG R01201; MetaNetX MNXR95249

15. MAR04528, EC 2.7.1.60
   ATP + N-acetyl-D-mannosamine => ADP + H+ + N-acetylmannosamine-6-phosphate  (cytosol)
   Genes: GNE
   Evidence: PMID 10431835, 6303311
   KEGG R02705; MetaNetX MNXR95805

16. MAR04529, EC 2.5.1.56, 2.5.1.57
   H2O + N-acetylmannosamine-6-phosphate + PEP => N-acetylneuraminate-9-phosphate + Pi  (cytosol)
   Genes: NANS
   Evidence: PMID 10749855, 11886839, 3977862, 6093772
   KEGG R04435; MetaNetX MNXR108888, MNXR95288

17. MAR04530, EC 3.1.3.29
   H2O + N-acetylneuraminate-9-phosphate => N-acetylneuraminate + Pi  (cytosol)
   Genes: NANP
   Evidence: PMID 16237198, 6093772, 6651781
   KEGG R01805; MetaNetX MNXR107181, MNXR95290

18. MAR04531, EC 1.14.18.2
   H+ + N-acetylneuraminate + NADH + O2 => H2O + NAD+ + neungc  (cytosol)
   Evidence: PMID 11522391, 12192086
   KEGG R01803; MetaNetX MNXR105335, MNXR107180

19. MAR04532, EC 2.7.7.43
   CMP-neuNGc + PPi <=> CTP + neungc  (cytosol)
   Genes: CMAS
   Evidence: PMID 1577759, 422125, 4288894, 4803836, 9689047
   KEGG R04215; MetaNetX MNXR105365, MNXR108739

20. MAR08377, EC 2.7.7.43
   CTP + N-acetylneuraminate => CMP-N-acetylneuraminate + PPi  (cytosol)
   Genes: CMAS
   KEGG R01117; MetaNetX MNXR95295

21. MAR08373
   N-acetyl-D-mannosamine + pyruvate <=> N-acetylneuraminate  (cytosol)
   Genes: NPL
   Rhea 23299, 23296; KEGG R01811; MetaNetX MNXR95296

22. MAR04525, EC 5.1.3.14
   H2O + UDP-N-acetylglucosamine => H+ + N-acetyl-D-mannosamine + UDP  (endoplasmic reticulum)
   Genes: GNE
   Evidence: PMID 10431835, 15748884, 3740419, 4337336, 5063602, 5417402, 9305887, 9305888
   KEGG R00414; MetaNetX MNXR105025 Closed in the default model.

23. MAR04533, EC 1.14.18.2
   CMP-neuNGc + H2O + NAD+ => CMP-N-acetylneuraminate + H+ + NADH + O2  (cytosol)
   Evidence: PMID 11211935, 2249689, 8112313
   KEGG R01115; MetaNetX MNXR105317, MNXR106831 Closed in the default model.

24. MAR04534, EC 1.14.18.2
   CMP-neuNGc + H2O + NADP+ => CMP-N-acetylneuraminate + H+ + NADPH + O2  (cytosol)
   Evidence: PMID 10052592, 1964451, 2249689
   KEGG R01116; MetaNetX MNXR105318

25. MAR04536, EC 2.7.7.43
   CMP-N-acetylneuraminate + PPi <=> CTP + N-acetylneuraminate  (nucleus)
   Genes: CMAS
   Evidence: PMID 6084482, 9689047
   KEGG R01117; MetaNetX MNXR95295

26. MAR08366
   ATP + N-acetylgalactosamine => ADP + H+ + N-acetylgalactosamine-1-phosphate  (cytosol)
   MetaNetX MNXR95241 Closed in the default model.

27. MAR08368
   H+ + N-acetylgalactosamine-1-phosphate + UTP => PPi + UDP-N-acetyl-D-galactosamine  (cytosol)
   KEGG R10183; MetaNetX MNXR105031 Closed in the default model.

28. MAR08367
   ITP + N-acetylgalactosamine => H+ + IDP + N-acetylgalactosamine-1-phosphate  (cytosol)
   MetaNetX MNXR95242 Closed in the default model.

29. MAR08371
   H2O + mannose-6-phosphate + PEP => 3-deoxy-D-glycero-D-galacto-2-nonulosonic acid-9-phosphate + Pi  (cytosol)
   Genes: NANS
   MetaNetX MNXR95289

30. MAR08372
   3-deoxy-D-glycero-D-galacto-2-nonulosonic acid-9-phosphate + H2O => 3-deoxy-D-glycero-D-galacto-2-nonulosonic acid + Pi  (cytosol)
   MetaNetX MNXR100931

31. MAR08375, EC 3.2.1.14
   chitin-component + H2O => N-acetylglucosamine  (cytosol)
   Genes: MANSC1 or CHI3L1 or CHIT1 or CHIA
   KEGG R00022; MetaNetX MNXR96717 Closed in the default model.

32. MAR08376, EC 3.2.1.14
   chitin-component + H2O => N-acetylglucosamine  (extracellular)
   Genes: CHIA
   KEGG R00022; MetaNetX MNXR96731 Closed in the default model.

Genes: CHIT1, CHIA, HEXB, HEXD, HEXA, UXS1, UAP1, UAP1L1, GALE, GNPDA1, GNPDA2, GFPT2, GFPT1, GCK, HKDC1, HK1, HK2, HK3, NAGK, GNE, RENBP, NANS, NANP, CMAS, GNPNAT1, AMDHD2, CEMP1, PGM3, NPL, MANSC1, CHI3L1